46506.2062 (emmamglass/Bacterial_Pathogens_GENRE_Database): Lipoic acid metabolism
Organism: Bacteroides stercoris
4 reactions and 4 genes.
The model file names no subsystems; reactions are grouped by the subsystem or pathway that their identifiers have in BiGG, VMH, KEGG or MetaCyc, so a group may be only a fragment of its pathway.
Gene identifiers with a prefix, such as csep:CP523_01590, appear to be sequence matches in KEGG and can belong to other species.

1. ATP:lipoate adenylyltransferase, EC 2.7.7.63
   (R)-Lipoic acid + ATP → PPi + Lipoyl-AMP  (cytosol)
   Genes: csep:CP523_01590

2. rxn07585, EC 2.7.7.63
   Lipoyl-AMP + Apoprotein ⇌ Protein N6-(lipoyl)lysine + AMP + 2 H+  (cytosol)
   Genes: csep:CP523_01590

3. lipoyl-[acp]:protein N6-lipoyltransferase, EC 2.3.1.181
   Lipoyl-ACP + Apoprotein ⇌ H+ + ACP + Protein N6-(lipoyl)lysine  (cytosol)
   Genes: pcre:NCTC12858_00622 or bdh:GV66_16070 or bhl:Bache_2581

4. octanoyl-[acp]:protein N6-octanoyltransferase, EC 2.3.1.181
   Octanoyl-ACP + Apoprotein ⇌ Protein N6-(octanoyl)lysine + H+ + ACP  (cytosol)
   Genes: pcre:NCTC12858_00622 or bdh:GV66_16070 or bhl:Bache_2581